Glutathione metabolism in Treponema pallidum subsp. pertenue (strain CDC2)
Subsystem of Path2Models BMID000000141171, a genome-scale metabolic model of Treponema pallidum subsp. pertenue (strain CDC2). It holds 2 reactions and 2 genes.
The model assigns no subsystems; reactions are grouped by the KEGG pathway of their KEGG reaction, so a group may be only a fragment of its pathway. Arrows are two-way because the pipeline did not curate directions.

1. 6-phospho-D-gluconate:NADP+ 2-oxidoreductase (decarboxylating) (MNXR2793_i), EC 1.1.1.-, 1.1.1.44
   CO(2) + D-ribulose 5-phosphate(2-) + NADPH ⇌ 6-phosphonatooxy-D-gluconate + NADP(+)  (intracellular)
   Genes: TPECDC2_0331
   KEGG R01528

2. D-glucose-6-phosphate:NADP+ 1-oxidoreductase (MNXR2456_i), EC 1.1.1.49
   H(+) + 6-O-phosphono-D-glucono-1,5-lactone + NADPH ⇌ NADP(+) + beta-D-glucose 6-phosphate(2-)  (intracellular)
   Genes: TPECDC2_0478
   KEGG R00835, R02736

Genes: TPECDC2_0331, TPECDC2_0478